KBase model GCF_000017425.1: Folate biosynthesis
Organism: Bacillus cytotoxicus NVH 391-98
13 reactions and 10 genes.
The model file names no subsystems; reactions are grouped by the subsystem or pathway that their identifiers have in BiGG, VMH, KEGG or MetaCyc, so a group may be only a fragment of its pathway.

1. chorismate:L-glutamine aminotransferase, EC 2.6.1.85
   L-Glutamine + Chorismate <-> L-Glutamate + ADC  (cytosol)
   Genes: pabA or trpE
   KEGG R01716

2. 7,8-dihydropteroate:L-glutamate ligase (ADP-forming), EC 6.3.2.12, 6.3.2.17
   ATP + L-Glutamate + Dihydropteroate -> ADP + Phosphate + H+ + Dihydrofolate  (cytosol)
   Genes: BCER98_RS16005
   KEGG R02237

3. Tetrahydrofolate:L-glutamate gamma-ligase (ADP-forming), EC 6.3.2.17
   ATP + L-Glutamate + Tetrahydrofolate -> ADP + Phosphate + H+ + THF-L-glutamate  (cytosol)
   Genes: BCER98_RS16005
   KEGG R00942

4. 4-amino-4-deoxychorismate pyruvate-lyase, EC 4.1.3.38
   ADC -> Pyruvate + H+ + ABEE  (cytosol)
   Genes: pabC
   KEGG R05553

5. 2-amino-4-hydroxy-6-hydroxymethyl-7,8-dihydropteridine-diphosphate:4-aminobenzoate 2-amino-4-hydroxydihydropteridine-6-methenyltransferase, EC 2.5.1.15
   ABEE + 2-Amino-4-hydroxy-6-hydroxymethyl-7-8-dihydropteridinediphosphate -> PPi + H+ + Dihydropteroate  (cytosol)
   Genes: folP
   KEGG R03067

6. 2-amino-4-hydroxy-6-hydroxymethyl-7,8-dihydropteridine:4-aminobenzoate 2-amino-4-hydroxydihydropteridine-6-methenyltransferase, EC 2.5.1.15
   ABEE + 6-hydroxymethyl dihydropterin <-> H2O + Dihydropteroate  (cytosol)
   Genes: folP
   KEGG R03066

7. GTP 8,9-hydrolase, EC 3.5.4.16
   H2O + GTP -> Formamidopyrimidine nucleoside triphosphate  (cytosol)
   Genes: folE
   KEGG R00428

8. formamidopyrimidine nucleoside triphosphate amidohydrolase, EC 3.5.4.16
   H2O + Formamidopyrimidine nucleoside triphosphate <-> Formate + H+ + 2,5-Diaminopyrimidine nucleoside triphosphate  (cytosol)
   Genes: folE
   KEGG R05046

9. 2,5-Diaminopyrimidine nucleoside triphosphate mutase, EC 3.5.4.16
   2,5-Diaminopyrimidine nucleoside triphosphate <-> 2,5-Diamino-6-(5'-triphosphoryl-3',4'-trihydroxy-2'-oxopentyl)- amino-4-oxopyrimidine  (cytosol)
   Genes: folE
   KEGG R05048

10. 2-Amino-4-hydroxy-6-(erythro-1,2,3-trihydroxypropyl) dihydropteridine triphosphate hydrolase, EC 3.5.4.16
   2,5-Diamino-6-(5'-triphosphoryl-3',4'-trihydroxy-2'-oxopentyl)- amino-4-oxopyrimidine -> H2O + 7,8-Dihydroneopterin 3'-triphosphate  (cytosol)
   Genes: folE
   KEGG R04639

11. 2-Amino-4-hydroxy-6-(erythro-1,2,3-trihydroxypropyl) dihydropteridine triphosphate phosphohydrolase (alkaline optimum), EC 3.1.3.1
   3 H2O + 7,8-Dihydroneopterin 3'-triphosphate -> 3 Phosphate + 3 H+ + Dihydroneopterin  (cytosol)
   Genes: BCER98_RS03245 and BCER98_RS15475
   KEGG R04620

12. 2-amino-4-hydroxy-6-(D-erythro-1,2,3-trihydroxypropyl)-7,8-dihydropteridine glycolaldehyde-lyase, EC 4.1.2.25
   Dihydroneopterin <-> Glycolaldehyde + 6-hydroxymethyl dihydropterin  (cytosol)
   Genes: folB
   KEGG R03504

13. ATP:2-amino-4-hydroxy-6-hydroxymethyl-7,8-dihydropteridine 6'-pyrophosphotransferase, EC 2.7.6.3
   ATP + 6-hydroxymethyl dihydropterin <-> AMP + H+ + 2-Amino-4-hydroxy-6-hydroxymethyl-7-8-dihydropteridinediphosphate  (cytosol)
   Genes: folK
   KEGG R03503

Genes: folP, folB, folE, folK, BCER98_RS03245, BCER98_RS15475, pabC, pabA, trpE, BCER98_RS16005